One carbon pool by folate in Mycoplasmoides pneumoniae 51494
Subsystem of 1263758.3 (emmamglass/PATHGENN), a genome-scale metabolic model of Mycoplasmoides pneumoniae 51494. It holds 10 reactions and 6 genes.
The model file names no subsystems; reactions are grouped by the subsystem or pathway that their identifiers have in BiGG, VMH, KEGG or MetaCyc, so a group may be only a fragment of its pathway.
The model names genes by KEGG entries, such as mpn:MPN348. These are probably homologs, not this organism's own genes.

- 5-Formyltetrahydrofolate + ATP -> 5-10-Methenyltetrahydrofolate + ADP + Phosphate in the cytosol. 5-Formyltetrahydrofolate Cyclo-Ligase (EC 6.3.3.2), encoded by mpn:MPN348.
- 10-Formyltetrahydrofolate + H+ <-> H2O + 5-10-Methenyltetrahydrofolate in the cytosol. Methenyltetrahydrofolate Cyclohydrolase (EC 3.5.4.9), encoded by mpn:MPN017.
- NADPH + 5-10-Methenyltetrahydrofolate <-> 5-10-Methylenetetrahydrofolate + NADP in the cytosol. Methylenetetrahydrofolate Dehydrogenase (Nadp+) (EC 1.5.1.5), encoded by mpn:MPN017.
- L-Methionyl-tRNA + 10-Formyltetrahydrofolate <-> N-Formylmethionyl-tRNA + H+ + Tetrahydrofolate in the cytosol. 10-Formyltetrahydrofolate:L-methionyl-tRNA N-formyltransferase (EC 2.1.2.9), encoded by thef:E1B22_08265 or mpn:MPN543.
- 2 NADPH + Folate + 2 H+ <-> 2 NADP + Tetrahydrofolate in the cytosol. 5,6,7,8-Tetrahydrofolate:Nadp+ Oxidoreductase (EC 1.5.1.3), encoded by miw:EER00_00670 or mpn:MPN321.
- NADP + Tetrahydrofolate <-> NADPH + H+ + Dihydrofolate in the cytosol. 5,6,7,8-tetrahydrofolate:NADP+ oxidoreductase (EC 1.5.1.3), encoded by miw:EER00_00670 or mpn:MPN321.
- Dihydrofolate + NAD <-> NADH + H+ + Folate in the cytosol. Dihydrofolate:NAD+ oxidoreductase (EC 1.5.1.3), encoded by miw:EER00_00670 or mpn:MPN321.
- 2 NAD + Tetrahydrofolate <-> 2 NADH + 2 H+ + Folate in the cytosol. 5,6,7,8-Tetrahydrofolate:NAD+ oxidoreductase (EC 1.5.1.3), encoded by miw:EER00_00670 or mpn:MPN321.
- NADP + Dihydrofolate <-> NADPH + H+ + Folate in the cytosol. Dihydrofolate:NADP+ oxidoreductase (EC 1.5.1.3), encoded by miw:EER00_00670 or mpn:MPN321.
- NADH + H+ + Dihydrofolate <-> NAD + Tetrahydrofolate in the cytosol. 5,6,7,8-Tetrahydrofolate:NAD+ oxidoreductase (EC 1.5.1.3), encoded by miw:EER00_00670 or mpn:MPN321.